2702.523 (emmamglass/bacterialvaginosis_interactions): Fatty acid biosynthesis
Organism: Gardnerella vaginalis
33 reactions and 6 genes.
The model file names no subsystems; reactions are grouped by the subsystem or pathway that their identifiers have in BiGG, VMH, KEGG or MetaCyc, so a group may be only a fragment of its pathway.
The model names genes by KEGG entries, such as gvh:HMPREF9231_0620. These are probably homologs, not this organism's own genes.

reaction | equation | compartment | EC | gene rule | PMID
rxn37337_c: Acyl-Coenzyme A Ligase | ATP + CoA + Palmitate => PPi + AMP + H+ + Palmitoyl-CoA | cytosol | 6.2.1.3 | gvh:HMPREF9231_0620 or gvg:HMPREF0421_20805 or gvh:HMPREF9231_0834 | -
rxn38011_c: ACCOACr | ATP + Acetyl-CoA + H2CO3 => Malonyl-CoA + ADP + Phosphate + H+ | cytosol | 6.4.1.2 | gvg:HMPREF0421_21230 | -
rxn30156_c: FabD | H+ + Malonyl-CoA + ACP <=> CoA + Malonyl-acyl-carrierprotein- | cytosol | 2.3.1.39, 2.3.1.85, 2.3.1.86 | gvg:HMPREF0421_21228 | -
rxn31276_c: 3-oxoacyl-[acyl-carrier-protein] synthase | Myristoyl-ACP + Malonyl-acyl-carrierprotein- <=> CO2 + 3-oxohexadecanoyl-acp + ACP | cytosol | 2.3.1.179, 2.3.1.180, 2.3.1.41 | gvg:HMPREF0421_21228 | -
rxn31257_c: (3R)-3-Hydroxypalmitoyl-[acyl-carrier-protein]:NADP+ oxidoreductase | R-3-hydroxypalmitoyl-acyl-carrierprotein- + NADP + 2 H+ <=> 3-oxohexadecanoyl-acp + NADPH | cytosol | 1.1.1.100, 2.3.1.85, 2.3.1.86 | gvh:HMPREF9231_0565 or gvg:HMPREF0421_21228 | -
rxn37965_c: Acetoacetyl-[Acyl-Carrier Protein] Synthase | Acetyl-ACP + Malonyl-acyl-carrierprotein- <=> CO2 + Acetoacetyl-ACP + ACP | cytosol | 2.3.1.179, 2.3.1.180, 2.3.1.41 | gvg:HMPREF0421_21228 | -
rxn31254_c: (3R)-3-Hydroxybutanoyl-[acyl-carrier protein]:NADP+ oxidoreductase | (R)-3-Hydroxybutanoyl-[acyl-carrier protein] + NADP <=> Acetoacetyl-ACP + NADPH | cytosol | 1.1.1.100, 2.3.1.85, 2.3.1.86 | gvh:HMPREF9231_0565 or gvg:HMPREF0421_21228 | -
rxn30096_c: 3-Oxoacyl-[Acyl-Carrier-Protein] Synthase Homolog | hexadecanoyl-acp + H+ + Malonyl-acyl-carrierprotein- <=> 3-Oxostearoyl-[acp] + CO2 + ACP | cytosol | 2.3.1.-, 2.3.1.179, 2.3.1.41 | gvg:HMPREF0421_21228 | -
rxn38490_c: Beta-Ketoacyl-Acp Synthetase | Dodecanoyl-ACP + Malonyl-acyl-carrierprotein- <=> CO2 + 3-oxotetradecanoyl-acp + ACP | cytosol | 2.3.1.179, 2.3.1.180, 2.3.1.41 | gvg:HMPREF0421_21228 | -
rxn38492_c: 3-Oxo-Meristoyl-[Acyl-Carrier Protein] Reductase | HMA + NADP <=> 3-oxotetradecanoyl-acp + NADPH | cytosol | 1.1.1.100, 2.3.1.85, 2.3.1.86 | gvh:HMPREF9231_0565 or gvg:HMPREF0421_21228 | -
rxn38487_c: 3-oxo-dodecanoyl-[acyl-carrier protein] synthase | Decanoyl-ACP + Malonyl-acyl-carrierprotein- <=> CO2 + 3-oxododecanoyl-acp + ACP | cytosol | 2.3.1.179, 2.3.1.180, 2.3.1.41 | gvg:HMPREF0421_21228 | -
rxn38489_c: 3-Oxo-Dodecanoyl-[Acyl-Carrier Protein] Reductase | D-3-Hydroxydodecanoyl-[acp] + NADP <=> 3-oxododecanoyl-acp + NADPH | cytosol | 1.1.1.100, 2.3.1.85, 2.3.1.86 | gvh:HMPREF9231_0565 or gvg:HMPREF0421_21228 | -
rxn38486_c: 3-oxo-decanoyl-[acyl-carrier protein] synthase | Octanoyl-ACP + Malonyl-acyl-carrierprotein- <=> CO2 + 3-oxodecanoyl-acp + ACP | cytosol | 2.3.1.179, 2.3.1.180, 2.3.1.41 | gvg:HMPREF0421_21228 | -
rxn31255_c: (3R)-3-Hydroxydecanoyl-[acyl-carrier-protein]:NADP+ oxidoreductase | (R)-3-Hydroxydecanoyl-[acyl-carrier protein] + NADP <=> 3-oxodecanoyl-acp + NADPH + H+ | cytosol | 1.1.1.100, 2.3.1.85, 2.3.1.86 | gvh:HMPREF9231_0565 or gvg:HMPREF0421_21228 | -
rxn31225_c: 3-oxoacyl-[acyl-carrier-protein] synthase III, beta-ketoacyl-ACP synthase III / 3-ketoacyl-acyl carrier protein synthase III (KAS III) | Acetyl-CoA + ACP <=> CoA + Acetyl-ACP | cytosol | 2.3.1.179, 2.3.1.180, 2.3.1.38 | gvg:HMPREF0421_21228 | -
rxn38482_c: 3-oxo-hexanoyl-[acyl-carrier protein] synthase | Butyryl-ACP + Malonyl-acyl-carrierprotein- <=> CO2 + 3-Oxohexanoyl-[acp] + ACP | cytosol | 2.3.1.179, 2.3.1.180, 2.3.1.41 | gvg:HMPREF0421_21228 | -
rxn38484_c: 3-Hydroxyhexanoyl-[Acyl-Carrier Protein] Reductase | D-3-Hydroxyhexanoyl-[acp] + NADP <=> 3-Oxohexanoyl-[acp] + NADPH | cytosol | 1.1.1.100, 2.3.1.85, 2.3.1.86 | gvh:HMPREF9231_0565 or gvg:HMPREF0421_21228 | -
rxn38485_c: 3-oxo-octanoyl-[acyl-carrier protein] synthase | H+ + Hexanoyl-ACP + Malonyl-acyl-carrierprotein- <=> CO2 + 3-oxooctanoyl-acp + ACP | cytosol | 2.3.1.179, 2.3.1.180, 2.3.1.41 | gvg:HMPREF0421_21228 | -
rxn31256_c: (3R)-3-Hydroxyoctanoyl-[acyl-carrier-protein]:NADP+ oxidoreductase | (R)-3-Hydroxyoctanoyl-[acyl-carrier protein] + NADP <=> 3-oxooctanoyl-acp + NADPH + H+ | cytosol | 1.1.1.100, 2.3.1.85, 2.3.1.86 | gvh:HMPREF9231_0565 or gvg:HMPREF0421_21228 | -
rxn25749_c: Trans Dodec-2-Enoyl-[Acp] Reductase | Dodecanoyl-ACP + NAD <=> (2E)-Dodecenoyl-[acp] + NADH + 2 H+ | cytosol | 1.3.1.9, 2.3.1.86 | gvg:HMPREF0421_21228 | -
rxn31325_c: Fatty-Acid Synthase | D-3-Hydroxydodecanoyl-[acp] <=> H2O + (2E)-Dodecenoyl-[acp] | cytosol | 2.3.1.85, 2.3.1.86, 4.2.1.58 | gvg:HMPREF0421_21228 | -
rxn31272_c: 2enoyl-acp reductase (c10:0) | Decanoyl-ACP + NAD <=> (2E)-Decenoyl-[acp] + NADH + 2 H+ | cytosol | 1.3.1.9, 2.3.1.86 | gvg:HMPREF0421_21228 | -
rxn31324_c: Fatty-Acid Synthase | (R)-3-Hydroxydecanoyl-[acyl-carrier protein] <=> H2O + H+ + (2E)-Decenoyl-[acp] | cytosol | 2.3.1.85, 2.3.1.86, 4.2.1.58 | gvg:HMPREF0421_21228 | -
rxn31323_c: Fatty-Acid Synthase | (R)-3-Hydroxyoctanoyl-[acyl-carrier protein] <=> (2E)-Octenoyl-[acp] + H2O | cytosol | 2.3.1.85, 2.3.1.86, 4.2.1.58 | gvg:HMPREF0421_21228 | -
rxn25746_c: Trans Oct-2-Enoyl-[Acp] Reductase | Octanoyl-ACP + NAD <=> NADH + H+ + (2E)-Octenoyl-[acp] | cytosol | 1.3.1.9, 2.3.1.86 | gvg:HMPREF0421_21228 | -
rxn31326_c: Fatty-Acid Synthase | HMA <=> (2E)-Tetradecenoyl-[acp] + H2O | cytosol | 2.3.1.85, 2.3.1.86, 4.2.1.59 | gvg:HMPREF0421_21228 | -
rxn31275_c: C-acyltransferase(decarboxylating, oxoacyl- and enoyl-reducing) | NAD + Myristoyl-ACP <=> NADH + 2 H+ + (2E)-Tetradecenoyl-[acp] | cytosol | 1.3.1.9, 2.3.1.86 | gvg:HMPREF0421_21228 | -
rxn31277_c: 2enoyl-acp reductase (c16:0) | NAD + hexadecanoyl-acp <=> (2E)-Hexadecenoyl-[acp] + NADH + H+ | cytosol | 1.3.1.9, 2.3.1.86 | gvg:HMPREF0421_21228 | -
rxn31327_c: Fatty-Acid Synthase | 2 H+ + R-3-hydroxypalmitoyl-acyl-carrierprotein- <=> H2O + (2E)-Hexadecenoyl-[acp] | cytosol | 2.3.1.85, 2.3.1.86, 4.2.1.61 | gvg:HMPREF0421_21228 | -
rxn25745_c: Trans Hex-2-Enoyl-[Acp]-Reductase | Hexanoyl-ACP + NAD <=> (2E)-Hexenoyl-[acp] + NADH + H+ | cytosol | 1.3.1.9, 2.3.1.86 | gvg:HMPREF0421_21228 | -
rxn31322_c: Fatty-Acid Synthase | D-3-Hydroxyhexanoyl-[acp] <=> H2O + (2E)-Hexenoyl-[acp] | cytosol | 2.3.1.85, 2.3.1.86, 4.2.1.58 | gvg:HMPREF0421_21228 | -
rxn31253_c: 2enoyl-acp reductase (c4:0) | Butyryl-ACP + NAD <=> But-2-enoyl-[acyl-carrier protein] + NADH + 2 H+ | cytosol | 1.3.1.9, 2.3.1.86 | gvg:HMPREF0421_21228 | -
rxn31321_c: Crotonoyl-[Acyl-Carrier-Protein] Hydratase | (R)-3-Hydroxybutanoyl-[acyl-carrier protein] <=> H2O + But-2-enoyl-[acyl-carrier protein] | cytosol | 4.2.1.58 | gvg:HMPREF0421_21228 | -

Genes: gvh:HMPREF9231_0620, gvg:HMPREF0421_20805, gvh:HMPREF9231_0834, gvg:HMPREF0421_21230, gvh:HMPREF9231_0565, gvg:HMPREF0421_21228